One subsystem of KBase model GCF_000525675.1, a genome-scale metabolic model of Bdellovibrio bacteriovorus W: 13 reactions and 12 genes.
The model file names no subsystems; reactions are grouped by the subsystem or pathway that their identifiers have in BiGG, VMH, KEGG or MetaCyc, so a group may be only a fragment of its pathway.

- H2O + O2 + L-Aspartate => NH3 + H2O2 + Oxaloacetate in the cytosol. L-Aspartic acid:oxygen oxidoreductase (deaminating) (EC 1.4.3.16, 1.4.3.2), encoded by BDW_RS11290. KEGG R00357.
- 2-Oxoglutarate + L-Aspartate <=> L-Glutamate + Oxaloacetate in the cytosol. L-Aspartate:2-oxoglutarate aminotransferase (EC 2.6.1.1), encoded by BDW_RS03090 and BDW_RS03120 and BDW_RS02140. KEGG R00355.
- L-Glutamine + D-fructose-6-phosphate <=> L-Glutamate + D-Glucosamine phosphate in the cytosol. L-glutamine:D-fructose-6-phosphate isomerase (deaminating) (EC 2.6.1.16), encoded by BDW_RS12485. KEGG R00768.
- 2 H2O + NAD + 1-Pyrroline-5-carboxylate <=> NADH + L-Glutamate + H+ in the cytosol. (S)-1-pyrroline-5-carboxylate:NAD+ oxidoreductase (EC 1.5.1.12), encoded by BDW_RS04245. KEGG R00707.
- H2O + NAD + L-Glutamate <=> NADH + NH3 + 2-Oxoglutarate + H+ in the cytosol. L-Glutamate:NAD+ oxidoreductase (deaminating) (EC 1.4.1.2, 1.4.1.3, 1.4.1.4), encoded by BDW_RS02485. KEGG R00243.
- H2O + NADP + L-Glutamate <=> NADPH + NH3 + 2-Oxoglutarate + H+ in the cytosol. L-Glutamate:NADP+ oxidoreductase (deaminating) (EC 1.4.1.3, 1.4.1.4), encoded by BDW_RS02485. KEGG R00248.
- ATP + NH3 + L-Glutamate => ADP + Phosphate + L-Glutamine + H+ in the cytosol. L-Glutamate:ammonia ligase (ADP-forming) (EC 6.3.1.2), encoded by BDW_RS00945. KEGG R00253.
- H2O + L-Glutamine => NH3 + L-Glutamate in the cytosol. L-Glutamine amidohydrolase (EC 3.5.1.2, 3.5.1.38, 6.3.5.4), encoded by BDW_RS13820. KEGG R00256.
- L-Glutamate + H+ => CO2 + GABA in the cytosol. L-glutamate 1-carboxy-lyase (4-aminobutanoate-forming) (EC 4.1.1.15), no gene assigned. KEGG R00261.
- H2O + ATP + L-Aspartate + L-Glutamine => PPi + AMP + L-Glutamate + 2 H+ + L-Asparagine in the cytosol. L-aspartate:L-glutamine amido-ligase (AMP-forming) (EC 6.3.5.4), no gene assigned. KEGG R00578.
- L-Alanine + Glyoxalate <=> Pyruvate + Glycine in the cytosol. L-Alanine:glyoxylate aminotransferase (EC 2.6.1.44), encoded by BDW_RS07645. KEGG R00369.
- H2O + NAD + 4-Oxobutanoate => NADH + Succinate + 2 H+ in the cytosol. Succinate-semialdehyde:NAD+ oxidoreductase (EC 1.2.1.16, 1.2.1.24), encoded by BDW_RS06815. KEGG R00713.
- L-Aspartate <=> NH3 + Fumarate in the cytosol. L-Aspartate ammonia-lyase (EC 3.5.1.38, 4.3.1.1), encoded by BDW_RS10310. KEGG R00490.

Subsystem: Alanine, aspartate and glutamate metabolism